AGORA2 Enterococcus faecalis UAA943: Methionine and cysteine metabolism
Organism: Enterococcus faecalis UAA943
12 reactions and 17 genes.

1. S-adenosylhomocysteine nucleosidase reversible (AHCYSNS_r), EC 3.2.2.9
   S-Adenosyl-L-homocysteine + H2O <=> Adenine + S-Ribosyl-L-homocysteine  (cytosol)
   Genes: SCU_RS14975 and SCU_RS14975
   MetaNetX MNXR579

2. S-ribosylhomocysteine cleavage enzyme (RHCCE), EC 4.4.1.21
   S-Ribosyl-L-homocysteine => 4,5-dihydroxy-2,3-pentanedione + L-homocysteine  (cytosol)
   Genes: SCU_RS09255
   MetaNetX MNXR4623

3. Cystathionine Beta-Synthase (CYSTS), EC 4.2.1.22
   L-homocysteine + L-serine => L-cystathionine + H2O  (cytosol)
   Genes: 1157377.3.1477_5.peg or 1157377.3.300_8.peg
   Rhea 10115; KEGG R01290; MetaNetX MNXR97019

4. Cystathionine G-Lyase (CYSTGL), EC 4.4.1.1
   L-cystathionine + H2O => 2-Oxobutanoate + L-cysteine + Ammonium  (cytosol)
   Genes: SCU_RS04945
   Rhea 14008; KEGG R01001; MetaNetX MNXR97012

5. Cysteine Desulfhydrase (CYSDS), EC 4.4.1.1
   L-cysteine + H2O => Hydrogen sulfide + Ammonium + Pyruvate  (cytosol)
   Genes: SCU_RS04945 or (SCU_RS15725 or SCU_RS17360)
   MetaNetX MNXR82085

6. cysteine synthase (CYSS), EC 2.5.1.47
   O-Acetyl-L-serine + Hydrogen sulfide => Acetate + L-cysteine + H+  (cytosol)
   Genes: 1157377.3.1477_5.peg or 1157377.3.300_8.peg
   MetaNetX MNXR30965

7. cysteine synthase (Thiosulfate) (CYSS3r), EC 2.5.1.47
   O-Acetyl-L-serine + Reduced thioredoxin + thiosulfate(2-) <=> Acetate + L-cysteine + H+ + Sulfite + Oxidized thioredoxin  (cytosol)
   Genes: SCU_RS10885
   MetaNetX MNXR82091

8. L-methionine-S-oxide reductase, reversible (METSOXR1r), EC 1.8.4.13, 1.8.4.14
   L-Methionine Sulfoxide + Reduced thioredoxin <=> H2O + L-methionine + Oxidized thioredoxin  (cytosol)
   Genes: SCU_RS11335
   MetaNetX MNXR83306

9. Methionine Adenosyltransferase (METAT), EC 2.5.1.6
   ATP + H2O + L-methionine => S-Adenosyl-L-methionine + phosphate + Diphosphate  (cytosol)
   Genes: SCU_RS06380
   Rhea 21083; KEGG R00177; MetaNetX MNXR101407

10. cystathionine b-lyase (CYSTL), EC 4.4.1.8
   L-cystathionine + H2O => L-homocysteine + Ammonium + Pyruvate  (cytosol)
   Genes: 1157377.3.2426_18.peg
   MetaNetX MNXR93712

11. Serine acetyltransferase (EC 2.3.1.30) (SERATi)
   Acetyl-CoA + L-serine => O-Acetyl-L-serine + CoA  (cytosol)
   Genes: 1157377.3.106_1.peg or 1157377.3.1106_3.peg
   MetaNetX MNXR4808

12. L-Serine Ammonia-Lyase Ec:4.3.1.17 (r0060)
   L-serine => Ammonium + Pyruvate  (cytosol)
   Genes: (SCU_RS15095 or SCU_RS04130) and (SCU_RS15100 or SCU_RS04135)
   MetaNetX MNXR84190

Genes: SCU_RS14975, SCU_RS04945, SCU_RS15725, SCU_RS17360, 1157377.3.1477_5.peg, 1157377.3.300_8.peg, SCU_RS10885, 1157377.3.2426_18.peg, SCU_RS06380, SCU_RS11335, SCU_RS09255, 1157377.3.106_1.peg, 1157377.3.1106_3.peg, SCU_RS15095, SCU_RS04130, SCU_RS15100, SCU_RS04135